output (mishakula-group/BioEMMA_article): SO4ASSIM-PWY2
Organism: an organism or community that the file does not name
10 reactions and 7 genes.

- ATP + Sulfate <=> PPi + APS in the cytosol. ATP:sulfate adenylyltransferase (EC 2.7.7.4), encoded by BJKHBEAE_00803 and BJKHBEAE_00804. KEGG R00529; MetaNetX MNXR104240.
- ATP + APS => H+ + ADP + 3-phosphoadenylylsulfate in the cytosol. ATP:adenylylsulfate 3'-phosphotransferase (EC 2.7.1.25), encoded by BJKHBEAE_00802. KEGG R00509; MetaNetX MNXR95159.
- H2O + 3-phosphoadenylylsulfate => Phosphate + APS in the cytosol. 3'-Phospho-5'-adenylyl sulfate 3'-phosphohydrolase (EC 3.1.3.7), encoded by BJKHBEAE_02820. KEGG R00508; MetaNetX MNXR96322.
- 3-phosphoadenylylsulfate + trdrd => H+ + Adenosine 3-5-bisphosphate + Sulfite + trdox in the cytosol. adenosine 3',5'-bisphosphate,sulfite:oxidized-thioredoxin oxidoreductase (3'-phosphoadenosine-5'-phosphosulfate -forming) (EC 1.8.4.8), encoded by BJKHBEAE_00814. KEGG R02021; MetaNetX MNXR102376.
- H2O + Adenosine 3-5-bisphosphate => Phosphate + AMP in the cytosol. Adenosine 3',5'-bisphosphate 3'-phosphohydrolase (EC 3.1.3.7), encoded by BJKHBEAE_02820. KEGG R00188; MetaNetX MNXR96321.
- 3 H+ + 3 NADPH + Sulfite => 3 H2O + 3 NADP + H2S in the cytosol. hydrogen-sulfide:NADP+ oxidoreductase (EC 1.8.1.2), encoded by BJKHBEAE_00815 and BJKHBEAE_00816. KEGG R00858; MetaNetX MNXR104650.
- 3-phosphoadenylylsulfate + glutaredoxin (reduced) => H+ + Adenosine 3-5-bisphosphate + Sulfite + glutaredoxin (oxidized) in the cytosol. phosphoadenylyl-sulfate reductase (glutaredoxin) (EC 1.8.4.8), encoded by BJKHBEAE_00814.
- 3 H2O + 4 NADP + Selenide <=> 2 H+ + 4 NADPH + Selenite in the cytosol. Hydrogen selenide:NADP+ oxidoreductase (EC 1.8.1.2), encoded by BJKHBEAE_00815 and BJKHBEAE_00816.
- ATP + Selenate => PPi + H+ + Adenylylselenate in the cytosol. ATP:selenate adenylyltransferase (EC 2.7.7.4), encoded by BJKHBEAE_00803 and BJKHBEAE_00804. KEGG R04929; MetaNetX MNXR109227.
- ATP + Adenylylselenate => H+ + ADP + 3'-Phosphoadenylylselenate in the cytosol. ATP:adenylylsulfate 3'-phosphotransferase (EC 2.7.1.25), encoded by BJKHBEAE_00802. KEGG R04928; MetaNetX MNXR109226.

Genes: BJKHBEAE_02820, BJKHBEAE_00802, BJKHBEAE_00803, BJKHBEAE_00804, BJKHBEAE_00815, BJKHBEAE_00816, BJKHBEAE_00814